One subsystem of AGORA2 Klebsiella pneumoniae KCTC 2242, a genome-scale metabolic model of Klebsiella pneumoniae KCTC 2242, version 2.01: 35 reactions and 27 genes.
Reactions are grouped by the subsystem they have in other AGORA2 strains.

1. Cobinamide adenyltransferase, EC 2.5.1.17
   ATP + Cobinamide + H+ <=> Adenosyl cobinamide + triphosphate(5-)  (cytoplasm)
   Genes: KPN2242_RS09930
   MetaNetX MNXR81868

2. adenosylcobinamide amidohydrolase, EC 3.5.1.90
   adenosyl-cobyric acid + 1-Aminopropan-2-ol <=> Adenosyl cobinamide + H2O  (cytoplasm)
   Genes: WP_004176617.1
   MetaNetX MNXR81558

3. Adenosyl cobinamide kinase, EC 2.7.1.156
   Adenosyl cobinamide + ATP => Adenosyl cobinamide phosphate + ADP + H+  (cytoplasm)
   Genes: KPN2242_RS19740 or WP_004899483.1 or KPN2242_RS02910 or WP_004177423.1
   MetaNetX MNXR81559

4. Adenosyl cobinamide phosphate guanyltransferase, EC 2.7.1.156
   Adenosyl cobinamide phosphate + GTP + H+ => Adenosine-GDP-cobinamide + Diphosphate  (cytoplasm)
   Genes: KPN2242_RS19740
   MetaNetX MNXR356

5. Adenosylcobalamin 5-phosphate synthase, EC 3.1.3.73
   Adenosine-GDP-cobinamide + N1-(alpha-D-ribosyl)-5,6-dimethylbenzimidazole => Adenosylcobalamin + GMP + H+  (cytoplasm)
   Genes: KPN2242_RS16075
   MetaNetX MNXR81563

6. cob(I)alamin adenosyltransferase, EC 2.5.1.17
   ATP + Cob(I)alamin + H+ <=> Adenosylcobalamin + triphosphate(5-)  (cytoplasm)
   MetaNetX MNXR81874

7. Adenosyl cobinamide kinase (GTP), EC 2.7.1.156
   Adenosyl cobinamide + GTP => Adenosyl cobinamide phosphate + GDP + H+  (cytoplasm)
   Genes: KPN2242_RS19740 or WP_004177423.1 or KPN2242_RS02910 or WP_004899483.1
   MetaNetX MNXR85460

8. NADH cobIIalamin oxidoreductase, EC 1.16.1.4
   2 Cob(I)alamin + H+ + NAD+ <=> 2 Cob(II)alamin + NADH  (cytoplasm)
   Genes: KPN2242_RS19915
   MetaNetX MNXR84736

9. precorrin-8X methylmutase, EC 5.4.1.2
   cobalt-precorrin 8 <=> Cobyrinate  (cytoplasm)
   Genes: KPN2242_RS19815 or KPN2242_RS06745
   MetaNetX MNXR82041

10. Cob(II)yrinate a,c-diamide synthase (glutamine-hydrolysing), EC 6.3.1.-
   2 ATP + Cobyrinate + 2 L-glutamine + H2O => 2 ADP + Cob(II)yrinate a,c diamide + 2 L-glutamate + H+ + Diphosphate  (cytoplasm)
   Genes: WP_004185466.1
   MetaNetX MNXR82083

11. cob(II)yrinic acid a,c-diamide reductase, EC 1.16.8.1
   2 Cob(II)yrinate a,c diamide + NADH => 2 Cob(I)yrinate a,c diamide + H+ + NAD+  (cytoplasm)
   MetaNetX MNXR71302

12. cob(I)yrinic acid a,c-diamide adenosyltransferase, EC 2.5.1.17
   ATP + Cob(I)yrinate a,c diamide + H+ => Adenosyl cobyrinate diamide + triphosphate(5-)  (cytoplasm)
   Genes: KPN2242_RS09930
   MetaNetX MNXR82082

13. adenosylcobyric acid synthase (glutamine-hydrolysing), EC 6.3.5.10
   Adenosyl cobyrinate diamide + 4 ATP + 4 L-glutamine + 4 H2O => adenosyl-cobyric acid + 4 ADP + 4 L-glutamate + 4 H+ + 4 phosphate  (cytoplasm)
   Genes: KPN2242_RS19745
   MetaNetX MNXR81554

14. adenosylcobinamide-phosphate synthase, EC 6.3.1.10
   adenosyl-cobyric acid + 1-Aminopropan-2-ol + ATP => Adenosyl cobinamide + ADP + H+ + phosphate  (cytoplasm)
   Genes: KPN2242_RS19820 or WP_004174579.1
   MetaNetX MNXR81553

15. adenosylcobinamide-phosphate synthase, EC 6.3.1.10
   adenosyl-cobyric acid + D-1-Aminopropan-2-ol O-phosphate + ATP => Adenosyl cobinamide phosphate + ADP + H+ + phosphate  (cytoplasm)
   Genes: WP_004174579.1 or KPN2242_RS19820
   MetaNetX MNXR469

16. Oxygen Independent coproporphyrinogen-III oxidase, EC 1.3.99.22
   2 S-Adenosyl-L-methionine + Coproporphyrinogen III => 2 CO2 + 2 5-Deoxyadenosine + 2 L-methionine + Protoporphyrinogen IX  (cytoplasm)
   Genes: KPN2242_RS24960
   MetaNetX MNXR1273

17. protoporphyrinogen oxidase (anaerobic), EC 1.3.3.4
   3 Fumarate + Protoporphyrinogen IX => Protoporphyrin + 3 Succinate  (cytoplasm)
   Genes: KPN2242_RS25850
   MetaNetX MNXR69778

18. L threonine kinase, EC 2.7.1.177
   ATP + L-threonine => ADP + H+ + L-Threonine O-3-phosphate  (cytoplasm)
   MetaNetX MNXR27465

19. threonine-phosphate decarboxylase, EC 4.1.1.81
   H+ + L-Threonine O-3-phosphate => D-1-Aminopropan-2-ol O-phosphate + CO2  (cytoplasm)
   Genes: KPN2242_RS19945 or WP_002885684.1
   MetaNetX MNXR5061

20. precorrin-3B C17-methyltransferase, EC 2.1.1.131
   S-Adenosyl-L-methionine + Precorrin 3B => S-Adenosyl-L-homocysteine + 3 H+ + Precorrin 4  (cytoplasm)
   Genes: KPN2242_RS19785
   MetaNetX MNXR4114

21. S adenosyl L methionine precorrin 1 C methyltransferase
   S-Adenosyl-L-methionine + Precorrin 1 <=> S-Adenosyl-L-homocysteine + dihydrosirohydrochlorin  (cytoplasm)
   Genes: KPN2242_RS19440 or KPN2242_RS22770
   MetaNetX MNXR6043

22. S adenosyl L methionine uroporphyrinogen III C methyltransferase
   S-Adenosyl-L-methionine + Uroporphyrinogen III <=> S-Adenosyl-L-homocysteine + H+ + Precorrin 1  (cytoplasm)
   Genes: KPN2242_RS19440 or KPN2242_RS22770
   MetaNetX MNXR5475

23. precorrin-2 C20-methyltransferase, EC 2.1.1.130
   S-Adenosyl-L-methionine + dihydrosirohydrochlorin => S-Adenosyl-L-homocysteine + H+ + Precorrin 3 A  (cytoplasm)
   Genes: KPN2242_RS19770
   MetaNetX MNXR4115

24. sirohydrochlorin dehydrogenase (NAD), EC 1.3.1.76, 2.1.1.107
   dihydrosirohydrochlorin + NAD+ => H+ + NADH + sirohydrochlorin  (cytoplasm)
   MetaNetX MNXR69898

25. sirohydrochlorin cobaltochelatase, irreversible, EC 4.99.1.3
   Co2+ + sirohydrochlorin => cobalt-precorrin 2 + H+  (cytoplasm)
   Genes: WP_004900259.1 or KPN2242_RS19775
   MetaNetX MNXR85382

26. precorrin-2 C20-methyltransferase, EC 2.1.1.130
   S-Adenosyl-L-methionine + cobalt-precorrin 2 => S-Adenosyl-L-homocysteine + cobalt-precorrin 3 + H+  (cytoplasm)
   Genes: KPN2242_RS19770
   MetaNetX MNXR82029

27. precorrin-3B C17-methyltransferase, EC 2.1.1.131
   S-Adenosyl-L-methionine + cobalt-precorrin 3 => S-Adenosyl-L-homocysteine + cobalt-precorrin 4  (cytoplasm)
   Genes: KPN2242_RS19785
   MetaNetX MNXR68567

28. precorrin-4 C11-methyltransferase, EC 2.1.1.133
   S-Adenosyl-L-methionine + cobalt-precorrin 4 => S-Adenosyl-L-homocysteine + cobalt-precorrin 5 + H+  (cytoplasm)
   Genes: KPN2242_RS19795
   MetaNetX MNXR68568

29. precorrin-5 C1-methyltransferase, EC 2.1.1.-
   S-Adenosyl-L-methionine + cobalt-precorrin 5 + H2O => Acetaldehyde + S-Adenosyl-L-homocysteine + cobalt-precorrin 6 + H+  (cytoplasm)
   MetaNetX MNXR68569

30. Precorrin-5 C1-methyltransferase, step 1
   cobalt-precorrin 5 + H2O => Acetaldehyde + Cobalt-precorrin-5b + H+  (cytoplasm)
   Genes: WP_004900263.1
   MetaNetX MNXR80323

31. sirohydrochlorin ferrochelatase, EC 2.1.1.107, 1.3.1.76, 4.99.1.4
   Fe2+ + sirohydrochlorin => 3 H+ + Siroheme  (cytoplasm)
   Genes: KPN2242_RS22770 or KPN2242_RS19775 or KPN2242_RS19440
   MetaNetX MNXR69900

32. precorrin-4 C11-methyltransferase, EC 2.1.1.133
   S-Adenosyl-L-methionine + Precorrin 4 => S-Adenosyl-L-homocysteine + H+ + Precorrin 5  (cytoplasm)
   Genes: KPN2242_RS19795
   MetaNetX MNXR4113

33. precorrin-8X methylmutase, EC 5.4.1.2
   H+ + Precorrin 8 => Hydrogenobyrinate  (cytoplasm)
   Genes: KPN2242_RS19815 or KPN2242_RS06745
   MetaNetX MNXR83577

34. Hydrogenobyrinate  <=> Hydrogenobyrinate a,c diamide, EC 6.3.5.9, 6.3.5.11
   2 ATP + 2 L-glutamine + H2O + Hydrogenobyrinate => 2 ADP + 2 L-glutamate + H+ + Hydrogenobyrinate a,c diamide + Diphosphate  (cytoplasm)
   Genes: WP_004185466.1
   MetaNetX MNXR69835

35. alpha-ribazole 5-phosphate phosphatase, EC 3.1.3.-
   N1-(5-Phospho-alpha-D-ribosyl)-5,6-dimethylbenzimidazole + H2O => phosphate + N1-(alpha-D-ribosyl)-5,6-dimethylbenzimidazole  (cytoplasm)
   Genes: KPN2242_RS06535
   MetaNetX MNXR4671

Subsystem: Vitamin B12 metabolism